Terpenoid backbone biosynthesis in Ammonifex degensii KC4
Subsystem of KBase model GCF_000024605.1, a genome-scale metabolic model of Ammonifex degensii KC4. It holds 13 reactions and 8 genes.
The model file names no subsystems; reactions are grouped by the subsystem or pathway that their identifiers have in BiGG, VMH, KEGG or MetaCyc, so a group may be only a fragment of its pathway.

reaction | equation | compartment | EC | gene rule | PMID
dimethyallyl diphosphate:NADP+ oxidoreductase | NADPH + H+ + 1-Hydroxy-2-methyl-2-butenyl 4-diphosphate => H2O + NADP + DMAPP | cytosol | 1.17.1.2 | ADEG_RS05790 | -
Isopentenyl-diphosphate delta3-delta2-isomerase | Isopentenyldiphosphate <=> DMAPP | cytosol | 5.3.3.2 | ADEG_RS09265 | -
Dimethylallyl-diphosphate:isopentenyl-diphosphate | Isopentenyldiphosphate + DMAPP => PPi + H+ + Geranyldiphosphate | cytosol | 2.5.1.1 | ADEG_RS07070 | -
Geranyl-diphosphate:isopentenyl-diphosphate geranyltrans-transferase | Isopentenyldiphosphate + Geranyldiphosphate => PPi + H+ + Farnesyldiphosphate | cytosol | 2.5.1.10 | ADEG_RS07070 | -
trans,trans-Farnesyl-diphosphate:isopentenyl-diphosphate farnesyltranstransferase | Isopentenyldiphosphate + Farnesyldiphosphate => PPi + H+ + Geranylgeranyl diphosphate | cytosol | 2.5.1.29 | ADEG_RS06380 | -
Undecaprenyl diphosphate synthase | 8 Isopentenyldiphosphate + Farnesyldiphosphate <=> 8 PPi + 8 H+ + Bactoprenyl diphosphate | cytosol | 2.5.1.31 | ADEG_RS02955 | -
1-Deoxy-D-xylulose-5-phosphate isomeroreductase | NADP + 2-C-methyl-D-erythritol4-phosphate <=> NADPH + H+ + 1-deoxy-D-xylulose5-phosphate | cytosol | 1.1.1.267 | ADEG_RS02970 | -
1-hydroxy-2-methyl-2-(E)-butenyl 4-diphosphate reductase (dmpp) | NADH + H+ + 1-Hydroxy-2-methyl-2-butenyl 4-diphosphate => H2O + NAD + DMAPP | cytosol | 1.17.1.2 | ADEG_RS05790 | -
isopentenyl-diphosphate:NAD+ oxidoreductase | NADH + H+ + 1-Hydroxy-2-methyl-2-butenyl 4-diphosphate => H2O + NAD + Isopentenyldiphosphate | cytosol | 1.17.1.2 | ADEG_RS05790 | -
CTP: 2-C-Methyl-D-erythritol 4-phosphate cytidylyltransferase | CTP + 2-C-methyl-D-erythritol4-phosphate <=> PPi + 4--cytidine5-diphospho-2-C-methyl-D-erythritol | cytosol | 2.7.7.60 | ADEG_RS02015 | -
ATP:4-(Cytidine 5'-diphospho)-2-C-methyl-D-erythritol 2-phosphotransferase | ATP + 4--cytidine5-diphospho-2-C-methyl-D-erythritol <=> ADP + H+ + 2-phospho-4--cytidine5-diphospho-2-C-methyl-D-erythritol | cytosol | 2.7.1.148 | ADEG_RS10595 | -
2-Phospho-4-(cytidine 5'-diphospho)-2-C-methyl-D-erythritol CMP-lyase (cyclizing) | 2-phospho-4--cytidine5-diphospho-2-C-methyl-D-erythritol <=> CMP + 2-C-methyl-D-erythritol2-4-cyclodiphosphate | cytosol | 4.6.1.12 | ADEG_RS02015 | -
isopentenyl-diphosphate:NAD(P)+ oxidoreductase | NADPH + H+ + 1-Hydroxy-2-methyl-2-butenyl 4-diphosphate => H2O + NADP + Isopentenyldiphosphate | cytosol | 1.17.1.2 | ADEG_RS05790 | -

Genes: ADEG_RS05790, ADEG_RS06380, ADEG_RS02970, ADEG_RS09265, ADEG_RS02015, ADEG_RS10595, ADEG_RS07070, ADEG_RS02955